# Other glycan degradation - Citrobacter sp. TBCP-5362
KEGG pathway ciq00511
Organism: Citrobacter sp. TBCP-5362 (Prokaryotes > Bacteria > Enterobacteria > Citrobacter)
Projected from a reference pathway through KEGG orthologs, so not all of it need apply to this organism.
Only part of this genome's gene assignments is listed here.
Class: Metabolism > Glycan biosynthesis and metabolism

Genes:
* ebgA (FD428_03060): evolved beta-galactosidase subunit alpha [K12111; EC 3.2.1.23]
